P3_C1 (Mvgnu/glyclact): Valine, leucine and isoleucine degradation
Organism: an organism or community that the file does not name
7 reactions and 6 genes.
The model file names no subsystems; reactions are grouped by the subsystem or pathway that their identifiers have in BiGG, VMH, KEGG or MetaCyc, so a group may be only a fragment of its pathway.

1. 3-hydroxyacyl-CoA dehydratase (3-hydroxyisobutyryl-CoA) (mitochondria), EC 4.2.1.17
   2-Methylprop-2-enoyl-CoA + H2O → (S)-3-Hydroxyisobutyryl-CoA  (cytosol)
   Rhea 31175, 31176; KEGG R04224; MetaNetX MNXR138263

2. 2 Methylprop 2 enoyl CoA  2 Methylbut 2 enoyl CoA, EC 4.2.1.17
   Trans-2-Methylbut-2-enoyl-CoA + H2O → (S)-3-Hydroxy-2-methylbutyryl-CoA  (cytosol)
   Rhea 31119, 31120; KEGG R04204; MetaNetX MNXR97894

3. 3 hydroxyacyl CoA dehydrogenase  2 Methylacetoacetyl CoA, EC 1.1.1.178, 1.1.1.35
   (S)-3-Hydroxy-2-methylbutyryl-CoA + NAD+ ⇌ 2-Methyl-3-acetoacetyl-CoA + H+ + NADH  (cytosol)
   Genes: JPAIHIEJ_00961
   Rhea 13281, 13282; KEGG R04203; MetaNetX MNXR100550

4. 2-Methylacetyl-CoA thiolase, EC 2.3.1.16, 2.3.1.9
   2-Methyl-3-acetoacetyl-CoA + CoA → Acetyl-CoA + Propanoyl-CoA  (cytosol)
   Genes: JPAIHIEJ_00958
   Rhea 30719, 30720; KEGG R00927; MetaNetX MNXR95195

5. 2-oxoisovalerate dehydrogenase (acylating; 4-methyl-2-oxopentaoate), EC 1.2.1.25
   4-Methyl-2-oxopentanoate + CoA + NAD+ ⇌ CO2 + Isovaleryl-CoA + NADH  (cytosol)
   Genes: JPAIHIEJ_00508 and JPAIHIEJ_00509 and JPAIHIEJ_00510 and JPAIHIEJ_00511
   Rhea 25177, 25178; KEGG R01651; MetaNetX MNXR102172

6. 2-oxoisovalerate dehydrogenase (acylating; 3-methyl-2-oxobutanoate), EC 1.2.1.25
   3-Methyl-2-oxobutanoate + CoA + NAD+ → CO2 + Isobutyryl-CoA + NADH  (cytosol)
   Genes: JPAIHIEJ_00508 and JPAIHIEJ_00509 and JPAIHIEJ_00510 and JPAIHIEJ_00511
   Rhea 13997, 13998; KEGG R01210; MetaNetX MNXR102173

7. 2-oxoisovalerate dehydrogenase (acylating; 3-methyl-2-oxopentanoate), EC 1.2.1.25
   (S)-3-Methyl-2-oxopentanoate + CoA + NAD+ → 2-Methylbutanoyl-CoA + CO2 + NADH  (cytosol)
   Genes: JPAIHIEJ_00508 and JPAIHIEJ_00509 and JPAIHIEJ_00510 and JPAIHIEJ_00511
   Rhea 30907, 30908; MetaNetX MNXR102174